EMBL GEMs Corynebacterium matruchotii ATCC 14266: Anaplerotic Reactions
Organism: Corynebacterium matruchotii ATCC 14266
4 reactions and 5 genes.
The model file names no subsystems; reactions are grouped by the subsystem or pathway that their identifiers have in BiGG, VMH, KEGG or MetaCyc, so a group may be only a fragment of its pathway.

1. Inorganic diphosphatase, EC 3.6.1.1
   H2O + Diphosphate => H+ + 2 Phosphate  (cytosol)
   Genes: HMPREF0299_RS04375 [WP_005522113_1] or HMPREF0299_RS00865 [WP_005524400_1] or HMPREF0299_RS11950 [WP_005527088_1]

2. Inorganic triphosphatase, EC 3.6.1.25
   H2O + Inorganic triphosphate => H+ + Phosphate + Diphosphate  (cytosol)
   Genes: HMPREF0299_RS00865 [WP_005524400_1]

3. Phosphoenolpyruvate carboxylase, EC 4.1.1.31
   CO2 + H2O + Phosphoenolpyruvate => H+ + Oxaloacetate + Phosphate  (cytosol)
   Genes: ppc [WP_005526391_1]

4. Phosphoenolpyruvate carboxykinase, EC 4.1.1.49
   ATP + Oxaloacetate => ADP + CO2 + Phosphoenolpyruvate  (cytosol)
   Genes: HMPREF0299_RS03560 [WP_005525258_1]